One subsystem of 1307444.5 (emmamglass/PATHGENN), a genome-scale metabolic model of Fusobacterium hwasookii ChDC F300: 3 reactions and 4 genes.
The model file names no subsystems; reactions are grouped by the subsystem or pathway that their identifiers have in BiGG, VMH, KEGG or MetaCyc, so a group may be only a fragment of its pathway.
Identifiers like fhw:RN87_05310 are KEGG genes, often of other species, which seem to stand in for this genome's matching genes.

- cis-3-Chloroallyl aldehyde + H2O -> cis-3-Chloroacrylic acid + 3 H+ in the cytosol. rxn06890 (EC 1.2.1.3), encoded by fhw:RN87_05310.
- 2-Chloroethanal + H2O + NAD <-> Chloroacetic acid + NADH + 2 H+ in the cytosol. Chloroacetaldehyde:NAD+ oxidoreductase (EC 1.2.1.-, 1.2.1.3), encoded by fhw:RN87_05310.
- Ethyne + H2O + ATP + H+ + Reducedferredoxin <-> Ethylene + ADP + Phosphate + Oxidizedferredoxin in the cytosol. Reduced Ferredoxin:Acetylene Oxidoreductase (Atp-Hydrolysing) (EC 1.18.6.1), encoded by fhw:RN87_10125 or taz:TREAZ_1479 or dwd:DSCW_30950.

Genes: fhw:RN87_05310, fhw:RN87_10125, taz:TREAZ_1479, dwd:DSCW_30950

Subsystem: Chloroalkane and chloroalkene degradation